P3_B5 (Mvgnu/glyclact): Exchange and demand reactions
Organism: an organism or community that the file does not name
15 reactions.

Boundary reactions, extracellular space, both ways: Trans 4 Hydroxy L proline; 5-Dehydro-D-gluconate; L-Fucose; D-Galacturonate; Myo-Inositol; D-Mannitol 1-phosphate; Propanoyl phosphate; Salicylate.

Boundary reactions, cytosol, leaves the system: P-Cresol; 4-Hydroxy-benzyl alcohol; 5'-deoxyribose; S-Adenosyl-4-methylthio-2-oxobutanoate; Heme O C49H56FeN4O5; Lipoate (protein bound); Siroheme.